# Microbial metabolism in diverse environments - Mycolicibacterium neoaurum NRRL B-3805 (part 3 of 3)
KEGG pathway myn01120
Organism: Mycolicibacterium neoaurum NRRL B-3805 (Prokaryotes > Bacteria > Actinomycetota > Mycolicibacterium)
Derived from the reference map by orthology, which does not show that the pathway is active here.

Further reactions
- Links 3-Hydroxy-5,9,17-trioxo-4,5:9,10-disecoandrosta-1(10),2-dien-4-oate and 3-[(3aS,4S,7aS)-7a-Methyl-1,5-dioxo-octahydro-1H-inden-4-yl]propanoate. 3-Hydroxy-5,9,17-trioxo-4,5:9,10-disecoandrosta-1(10),2-dien-4-oate + H2O <=> 3-[(3aS,4S,7aS)-7a-Methyl-1,5-dioxo-octahydro-1H-inden-4-yl]propanoate + (2Z,4Z)-2-Hydroxyhexa-2,4-dienoate (R09883, EC 3.7.1.17). Catalysed by 4,5:9,10-diseco-3-hydroxy-5,9,17-trioxoandrosta-1(10),2-diene-4-oate hydrolase: MyAD_24240.
- 3-[(3aS,4S,7aS)-7a-Methyl-1,5-dioxo-octahydro-1H-inden-4-yl]propanoate <=> 3-[(3aS,4S,7aS)-7a-Methyl-1,5-dioxo-octahydro-1H-inden-4-yl]propanoyl-CoA. ATP + 3-[(3aS,4S,7aS)-7a-Methyl-1,5-dioxo-octahydro-1H-inden-4-yl]propanoate + CoA <=> AMP + Diphosphate + 3-[(3aS,4S,7aS)-7a-Methyl-1,5-dioxo-octahydro-1H-inden-4-yl]propanoyl-CoA (R10769, EC 6.2.1.41). Catalysed by HIP---CoA ligase: MyAD_24160.
- 3-[(3aS,4S,7aS)-7a-Methyl-1,5-dioxo-octahydro-1H-inden-4-yl]propanoyl-CoA <=> 3-[(3aS,4S,5R,7aS)-5-Hydroxy-7a-methyl-1-oxooctahydro-1H-inden-4-yl]propanoyl-CoA (R13475, EC 1.1.-.-). Catalysed by hydroxylacyl dehydrogenase: MyAD_24150.
- N-Succinyl-LL-2,6-diaminoheptanedioate <=> LL-2,6-Diaminoheptanedioate. N-Succinyl-LL-2,6-diaminoheptanedioate + H2O <=> Succinate + LL-2,6-Diaminoheptanedioate (R02734, EC 3.5.1.18). Catalysed by succinyl-diaminopimelate desuccinylase: MyAD_20445.
- LL-2,6-Diaminoheptanedioate <=> meso-2,6-Diaminoheptanedioate (R02735, EC 5.1.1.7). Catalysed by diaminopimelate epimerase: MyAD_11690.
- meso-2,6-Diaminoheptanedioate <=> L-Lysine. meso-2,6-Diaminoheptanedioate <=> L-Lysine + CO2 (R00451, EC 4.1.1.20). Catalysed by diaminopimelate decarboxylase: MyAD_02450, MyAD_19900.
- L-Fuculose 1-phosphate <=> (S)-Lactaldehyde + Glycerone phosphate. L-Fuculose 1-phosphate <=> Glycerone phosphate + (S)-Lactaldehyde (R02262, EC 4.1.2.17). Catalysed by L-fuculose-phosphate aldolase: MyAD_05900.
- D-Fructose <=> D-Fructose 1-phosphate. Protein N(pi)-phospho-L-histidine + D-Fructose <=> Protein histidine + D-Fructose 1-phosphate (R03232, EC 2.7.1.202). Catalysed by fructose PTS system EIIBC or EIIC component: MyAD_01800.
- 2-Carboxy-2,5-dihydro-5-oxofuran-2-acetate <=> 2-Oxo-2,3-dihydrofuran-5-acetate. 2-Carboxy-2,5-dihydro-5-oxofuran-2-acetate <=> 2-Oxo-2,3-dihydrofuran-5-acetate + CO2 (R03470, EC 4.1.1.44). Catalysed by 4-carboxymuconolactone decarboxylase: MyAD_23370.
- D-Allose 6-phosphate <=> D-Allulose 6-phosphate (R09030, EC 5.3.1.6). Catalysed by ribose 5-phosphate isomerase B: MyAD_03460, MyAD_19145.
- 3-Hydroxy-3-(4-methylpent-3-en-1-yl)glutaryl-CoA <=> 7-Methyl-3-oxo-6-octenoyl-CoA. 3-Hydroxy-3-(4-methylpent-3-en-1-yl)glutaryl-CoA <=> 7-Methyl-3-oxo-6-octenoyl-CoA + Acetate (R08090, EC 4.1.3.4). Catalysed by hydroxymethylglutaryl-CoA lyase: MyAD_09355.
- 7-Methyl-3-oxo-6-octenoyl-CoA <=> 5-Methylhex-4-enoyl-CoA + Acetyl-CoA. 7-Methyl-3-oxo-6-octenoyl-CoA + CoA <=> 5-Methylhex-4-enoyl-CoA + Acetyl-CoA (R08091, EC 2.3.1.16). Catalysed by acetyl-CoA acyltransferase: MyAD_12460, MyAD_16045, MyAD_19520, MyAD_20810, MyAD_21250, MyAD_24045, MyAD_24135.
- (2E)-5-Methylhexa-2,4-dienoyl-CoA <=> 3-Hydroxy-5-methylhex-4-enoyl-CoA. (2E)-5-Methylhexa-2,4-dienoyl-CoA + H2O <=> 3-Hydroxy-5-methylhex-4-enoyl-CoA (R08093, EC 4.2.1.17). Catalysed by enoyl-CoA hydratase: MyAD_10210, MyAD_13170, MyAD_19315, MyAD_21195; 3-hydroxyacyl-CoA dehydrogenase / enoyl-CoA hydratase / 3-hydroxybutyryl-CoA epimerase: MyAD_22850.
- 3-Hydroxy-5-methylhex-4-enoyl-CoA <=> 5-Methyl-3-oxo-4-hexenoyl-CoA. 3-Hydroxy-5-methylhex-4-enoyl-CoA + NAD+ <=> 5-Methyl-3-oxo-4-hexenoyl-CoA + NADH + H+ (R08094, EC 1.1.1.35). Catalysed by 3-hydroxyacyl-CoA dehydrogenase / enoyl-CoA hydratase / 3-hydroxybutyryl-CoA epimerase: MyAD_22850.
- 5-Methyl-3-oxo-4-hexenoyl-CoA <=> 3-Methylcrotonyl-CoA. 5-Methyl-3-oxo-4-hexenoyl-CoA + CoA <=> 3-Methylcrotonyl-CoA + Acetyl-CoA (R08095, EC 2.3.1.16). Catalysed by acetyl-CoA acyltransferase: MyAD_12460, MyAD_16045, MyAD_19520, MyAD_20810, MyAD_21250, MyAD_24045, MyAD_24135.
- O-Phospho-L-serine <=> 3-Phosphonooxypyruvate. O-Phospho-L-serine + 2-Oxoglutarate <=> 3-Phosphonooxypyruvate + L-Glutamate (R04173, EC 2.6.1.52). Catalysed by phosphoserine aminotransferase: MyAD_22675.
- 2,3,4,5-Tetrahydrodipicolinate <=> (2S,4S)-4-Hydroxy-2,3,4,5-tetrahydrodipicolinate. 2,3,4,5-Tetrahydrodipicolinate + NAD+ + H2O <=> (2S,4S)-4-Hydroxy-2,3,4,5-tetrahydrodipicolinate + NADH + H+ (R04198, EC 1.17.1.8). Catalysed by 4-hydroxy-tetrahydrodipicolinate reductase: MyAD_11445, MyAD_21900.
- 2,3,4,5-Tetrahydrodipicolinate <=> (2S,4S)-4-Hydroxy-2,3,4,5-tetrahydrodipicolinate. 2,3,4,5-Tetrahydrodipicolinate + NADP+ + H2O <=> (2S,4S)-4-Hydroxy-2,3,4,5-tetrahydrodipicolinate + NADPH + H+ (R04199, EC 1.17.1.8). Catalysed by 4-hydroxy-tetrahydrodipicolinate reductase: MyAD_11445, MyAD_21900.
- Protoanemonin <=> cis-Acetylacrylate. Protoanemonin + H2O <=> cis-Acetylacrylate (R05510, EC 3.1.1.45). Catalysed by carboxymethylenebutenolidase: MyAD_10900, MyAD_11465, MyAD_15210.
- 2,3,4,5-Tetrahydrodipicolinate <=> N-Succinyl-2-L-amino-6-oxoheptanedioate. Succinyl-CoA + 2,3,4,5-Tetrahydrodipicolinate + H2O <=> CoA + N-Succinyl-2-L-amino-6-oxoheptanedioate (R04365, EC 2.3.1.117). Catalysed by 2,3,4,5-tetrahydropyridine-2,6-dicarboxylate N-succinyltransferase: MyAD_20450.
- N-Succinyl-LL-2,6-diaminoheptanedioate <=> N-Succinyl-2-L-amino-6-oxoheptanedioate. N-Succinyl-LL-2,6-diaminoheptanedioate + 2-Oxoglutarate <=> N-Succinyl-2-L-amino-6-oxoheptanedioate + L-Glutamate (R04475, EC 2.6.1.17). Catalysed by acetylornithine/N-succinyldiaminopimelate aminotransferase: MyAD_16870; N-succinyldiaminopimelate aminotransferase: MyAD_22925.
- cis-4-Carboxymethylenebut-2-en-4-olide <=> 2-Maleylacetate. cis-4-Carboxymethylenebut-2-en-4-olide + H2O <=> 2-Maleylacetate (R03893, EC 3.1.1.45). Catalysed by carboxymethylenebutenolidase: MyAD_10900, MyAD_11465, MyAD_15210.
- Parathion <=> Paraoxon. Parathion + [Reduced NADPH---hemoprotein reductase] + Oxygen <=> Paraoxon + [Oxidized NADPH---hemoprotein reductase] + Sulfur + H2O (R05259, EC 1.14.14.1). Catalysed by cytochrome P450 / NADPH-cytochrome P450 reductase: MyAD_18120.
- 1,2-Dichloroethane <=> 2-Chloroethanol. 1,2-Dichloroethane + H2O <=> 2-Chloroethanol + Hydrochloric acid (R05284, EC 3.8.1.5). Catalysed by haloalkane dehalogenase: MyAD_02555, MyAD_15940, MyAD_25080.
- Chloroacetaldehyde <=> Chloroacetic acid. Chloroacetaldehyde + NAD+ + H2O <=> Chloroacetic acid + NADH + H+ (R05286, EC 1.2.1.3). Catalysed by aldehyde dehydrogenase (NAD+): MyAD_01765, MyAD_02855, MyAD_04755, MyAD_13535, MyAD_15390, MyAD_16075, MyAD_23385.
- Chloroacetic acid <=> Glycolate. Chloroacetic acid + H2O <=> Glycolate + Hydrochloric acid (R05287, EC 3.8.1.2, 3.8.1.3). Catalysed by 2-haloacid dehalogenase: MyAD_01750; haloacetate dehalogenase: MyAD_18685.
- trans-1,3-Dichloropropene <=> trans-3-Chloro-2-propene-1-ol. trans-1,3-Dichloropropene + H2O <=> trans-3-Chloro-2-propene-1-ol + Hydrochloric acid (R05367, EC 3.8.1.5). Catalysed by haloalkane dehalogenase: MyAD_02555, MyAD_15940, MyAD_25080.
- trans-3-Chloro-2-propene-1-ol <=> trans-3-Chloroallyl aldehyde. trans-3-Chloro-2-propene-1-ol + NAD+ <=> trans-3-Chloroallyl aldehyde + NADH + H+ (R05233, EC 1.1.1.1). Catalysed by S-(hydroxymethyl)glutathione dehydrogenase / alcohol dehydrogenase: MyAD_01480, MyAD_22910, MyAD_23420; alcohol dehydrogenase, propanol-preferring: MyAD_16650.
- trans-3-Chloroallyl aldehyde <=> trans-3-Chloroacrylic acid. trans-3-Chloroallyl aldehyde + H2O <=> trans-3-Chloroacrylic acid + 2 H+ (R05237, EC 1.2.1.3). Catalysed by aldehyde dehydrogenase (NAD+): MyAD_01765, MyAD_02855, MyAD_04755, MyAD_13535, MyAD_15390, MyAD_16075, MyAD_23385.
- cis-1,3-Dichloropropene <=> cis-3-Chloro-2-propene-1-ol. cis-1,3-Dichloropropene + H2O <=> cis-3-Chloro-2-propene-1-ol + Hydrochloric acid (R05368, EC 3.8.1.5). Catalysed by haloalkane dehalogenase: MyAD_02555, MyAD_15940, MyAD_25080.
- cis-3-Chloro-2-propene-1-ol <=> cis-3-Chloroallyl aldehyde. cis-3-Chloro-2-propene-1-ol + NAD+ <=> cis-3-Chloroallyl aldehyde + NADH + H+ (R05234, EC 1.1.1.1). Catalysed by S-(hydroxymethyl)glutathione dehydrogenase / alcohol dehydrogenase: MyAD_01480, MyAD_22910, MyAD_23420; alcohol dehydrogenase, propanol-preferring: MyAD_16650.
- cis-3-Chloroallyl aldehyde <=> cis-3-Chloroacrylic acid. cis-3-Chloroallyl aldehyde + H2O <=> cis-3-Chloroacrylic acid + 2 H+ (R05238, EC 1.2.1.3). Catalysed by aldehyde dehydrogenase (NAD+): MyAD_01765, MyAD_02855, MyAD_04755, MyAD_13535, MyAD_15390, MyAD_16075, MyAD_23385.
- 1,3,4,6-Tetrachloro-1,4-cyclohexadiene <=> 2,4,5-Trichloro-2,5-cyclohexadiene-1-ol. 1,3,4,6-Tetrachloro-1,4-cyclohexadiene + H2O <=> 2,4,5-Trichloro-2,5-cyclohexadiene-1-ol + Hydrochloric acid (R05369, EC 3.8.1.5). Catalysed by haloalkane dehalogenase: MyAD_02555, MyAD_15940, MyAD_25080.
- 2,4,5-Trichloro-2,5-cyclohexadiene-1-ol <=> 2,5-Dichloro-2,5-cyclohexadiene-1,4-diol. 2,4,5-Trichloro-2,5-cyclohexadiene-1-ol + H2O <=> 2,5-Dichloro-2,5-cyclohexadiene-1,4-diol + Hydrochloric acid (R05370, EC 3.8.1.5). Catalysed by haloalkane dehalogenase: MyAD_02555, MyAD_15940, MyAD_25080.
- 2,4-Dichlorophenol <=> 3,5-Dichlorocatechol. 2,4-Dichlorophenol + Oxygen + NADPH + H+ <=> 3,5-Dichlorocatechol + NADP+ + H2O (R03997, EC 1.14.13.20). Catalysed by 2,4-dichlorophenol 6-monooxygenase: MyAD_07550.
- 2-Hydroxy-6-oxoocta-2,4,7-trienoate <=> 2-Hydroxy-2,4-pentadienoate + Acrylic acid. 2-Hydroxy-6-oxoocta-2,4,7-trienoate + H2O <=> 2-Hydroxy-2,4-pentadienoate + Acrylic acid (R05362, EC 3.7.1.9). Catalysed by 2-hydroxymuconate-semialdehyde hydrolase: MyAD_16575, MyAD_16635.
- Benzoylacetyl-CoA <=> Benzoyl-CoA. Benzoylacetyl-CoA + CoA <=> Benzoyl-CoA + Acetyl-CoA (R05506, EC 2.3.1.16). Catalysed by acetyl-CoA acyltransferase: MyAD_12460, MyAD_16045, MyAD_19520, MyAD_20810, MyAD_21250, MyAD_24045, MyAD_24135.
- 3-(3-Hydroxyphenyl)propanoic acid <=> 3-(2,3-Dihydroxyphenyl)propanoate. 3-(3-Hydroxyphenyl)propanoic acid + Oxygen + NADH + H+ <=> 3-(2,3-Dihydroxyphenyl)propanoate + H2O + NAD+ (R06786, EC 1.14.13.127). Catalysed by 3-(3-hydroxy-phenyl)propionate hydroxylase: MyAD_02405.
- Phenylpropanoate <=> cis-3-(Carboxy-ethyl)-3,5-cyclo-hexadiene-1,2-diol. Phenylpropanoate + Oxygen + NADH + H+ <=> cis-3-(Carboxy-ethyl)-3,5-cyclo-hexadiene-1,2-diol + NAD+ (R06782, EC 1.14.12.19). Catalysed by 3-phenylpropionate/trans-cinnamate dioxygenase ferredoxin reductase component: MyAD_06645, MyAD_15375; 3-phenylpropionate/trans-cinnamate dioxygenase ferredoxin component: MyAD_06655, MyAD_16615.
- 4-Chlorophenol <=> 4-Chlorocatechol. 4-Chlorophenol + Oxygen + NADPH + H+ <=> 4-Chlorocatechol + NADP+ + H2O (R05441, EC 1.14.13.20). Catalysed by 2,4-dichlorophenol 6-monooxygenase: MyAD_07550.
- cis-2-Chloro-4-carboxymethylenebut-2-en-1,4-olide <=> 2-Chloromaleylacetate. cis-2-Chloro-4-carboxymethylenebut-2-en-1,4-olide + H2O <=> 2-Chloromaleylacetate (R05511, EC 3.1.1.45). Catalysed by carboxymethylenebutenolidase: MyAD_10900, MyAD_11465, MyAD_15210.
- trans-4-Carboxymethylenebut-2-en-4-olide <=> 2-Maleylacetate. trans-4-Carboxymethylenebut-2-en-4-olide + H2O <=> 2-Maleylacetate (R06838, EC 3.1.1.45). Catalysed by carboxymethylenebutenolidase: MyAD_10900, MyAD_11465, MyAD_15210.
- Urea-1-carboxylate <=> CO2. Urea-1-carboxylate + H2O <=> 2 CO2 + 2 Ammonia (R00005, EC 3.5.1.54). Catalysed by allophanate hydrolase: MyAD_09135, MyAD_15280.
- Biuret <=> Urea-1-carboxylate. Biuret + H2O <=> Urea-1-carboxylate + Ammonia (R05563, EC 3.5.1.84). Catalysed by biuret amidohydrolase: MyAD_15285.
- N-Cyclohexylformamide <=> Cyclohexyl isocyanide. N-Cyclohexylformamide <=> Cyclohexyl isocyanide + H2O (R05771, EC 4.2.1.103). Catalysed by cyclohexyl-isocyanide hydratase: MyAD_02550.
- (R)-Limonene <=> Limonene-1,2-epoxide. (R)-Limonene + NADH + Oxygen + H+ <=> Limonene-1,2-epoxide + NAD+ + H2O (R06398, EC 1.14.13.107). Catalysed by limonene 1,2-monooxygenase: MyAD_24570.
- Limonene-1,2-epoxide <=> Limonene-1,2-diol. Limonene-1,2-epoxide + H2O <=> Limonene-1,2-diol (R05784, EC 3.3.2.8). Catalysed by limonene-1,2-epoxide hydrolase: MyAD_11585.
- 2,5-Dichloro-carboxymethylenebut-2-en-4-olide <=> 2,5-Dichloro-4-oxohex-2-enedioate. 2,5-Dichloro-carboxymethylenebut-2-en-4-olide + H2O <=> 2,5-Dichloro-4-oxohex-2-enedioate (R06835, EC 3.1.1.45). Catalysed by carboxymethylenebutenolidase: MyAD_10900, MyAD_11465, MyAD_15210.
- 4'-Hydroxyacetophenone <=> 4-Hydroxyphenyl acetate. 4'-Hydroxyacetophenone + NADPH + H+ + Oxygen <=> 4-Hydroxyphenyl acetate + NADP+ + H2O (R06892, EC 1.14.13.84). Catalysed by 4-hydroxyacetophenone monooxygenase: MyAD_03140.
- 1-Hydroxymethylnaphthalene <=> 1-Naphthaldehyde. 1-Hydroxymethylnaphthalene + NAD+ <=> 1-Naphthaldehyde + NADH + H+ (R06917, EC 1.1.1.1). Catalysed by S-(hydroxymethyl)glutathione dehydrogenase / alcohol dehydrogenase: MyAD_01480, MyAD_22910, MyAD_23420; alcohol dehydrogenase, propanol-preferring: MyAD_16650.
- (2-Naphthyl)methanol <=> 2-Naphthaldehyde. (2-Naphthyl)methanol + NAD+ <=> 2-Naphthaldehyde + NADH + H+ (R06927, EC 1.1.1.1). Catalysed by S-(hydroxymethyl)glutathione dehydrogenase / alcohol dehydrogenase: MyAD_01480, MyAD_22910, MyAD_23420; alcohol dehydrogenase, propanol-preferring: MyAD_16650.
- Phenylacetonitrile <=> 2-Phenylacetamide. Phenylacetonitrile + H2O <=> 2-Phenylacetamide (R07854, EC 4.2.1.84). Catalysed by nitrile hydratase subunit alpha: MyAD_04360; nitrile hydratase subunit beta: MyAD_04355.
- 2-Phenylacetamide <=> Phenylacetic acid. 2-Phenylacetamide + H2O <=> Phenylacetic acid + Ammonia (R02540, EC 3.5.1.4). Catalysed by amidase: amiE, MyAD_08935, MyAD_11010, MyAD_18355, MyAD_18495.
- beta-1,2,3,4,5,6-Hexachlorocyclohexane <=> beta-2,3,4,5,6-Pentachlorocyclohexanol. beta-1,2,3,4,5,6-Hexachlorocyclohexane + H2O <=> beta-2,3,4,5,6-Pentachlorocyclohexanol + Hydrochloric acid (R07669, EC 3.8.1.5). Catalysed by haloalkane dehalogenase: MyAD_02555, MyAD_15940, MyAD_25080.
- beta-2,3,4,5,6-Pentachlorocyclohexanol <=> beta-2,3,5,6-Tetrachloro-1,4-cyclohexanediol. beta-2,3,4,5,6-Pentachlorocyclohexanol + H2O <=> beta-2,3,5,6-Tetrachloro-1,4-cyclohexanediol + Hydrochloric acid (R07670, EC 3.8.1.5). Catalysed by haloalkane dehalogenase: MyAD_02555, MyAD_15940, MyAD_25080.
- Bromoxynil <=> 3,5-Dibromo-4-hydroxybenzamide. Bromoxynil + H2O <=> 3,5-Dibromo-4-hydroxybenzamide (R07780, EC 4.2.1.84). Catalysed by nitrile hydratase subunit alpha: MyAD_04360; nitrile hydratase subunit beta: MyAD_04355.
- Thiobenzamide <=> Thiobenzamide S-oxide. Thiobenzamide + Oxygen + NADPH + H+ <=> Thiobenzamide S-oxide + NADP+ + H2O (R07836, EC 1.14.13.-). Catalysed by monooxygenase: MyAD_00615, MyAD_20710, MyAD_23585.
- Thiobenzamide S-oxide <=> Thiobenzamide S,S-dioxide. Thiobenzamide S-oxide + NADPH + H+ + Oxygen <=> Thiobenzamide S,S-dioxide + NADP+ + H2O (R07837, EC 1.14.13.-). Catalysed by monooxygenase: MyAD_00615, MyAD_20710, MyAD_23585.
- Benzonitrile <=> Benzamide. Benzonitrile + H2O <=> Benzamide (R05596, EC 4.2.1.84). Catalysed by nitrile hydratase subunit alpha: MyAD_04360; nitrile hydratase subunit beta: MyAD_04355.
- Benzamide <=> Benzoate. Benzamide + H2O <=> Benzoate + Ammonia (R05590, EC 3.5.1.4). Catalysed by amidase: amiE, MyAD_08935, MyAD_11010, MyAD_18355, MyAD_18495.
- Trinitrotoluene <=> 4-Hydroxylamino-2,6-dinitrotoluene. Trinitrotoluene + 2 NADPH + 2 H+ <=> 4-Hydroxylamino-2,6-dinitrotoluene + 2 NADP+ + H2O (R08014, EC 1.-.-.-). Catalysed by N-ethylmaleimide reductase: MyAD_22860.
- 2,4-Diamino-6-nitrotoluene <=> 4-Acetamido-2-amino-6-nitrotoluene. 2,4-Diamino-6-nitrotoluene + Acetyl-CoA <=> 4-Acetamido-2-amino-6-nitrotoluene + CoA (R08036, EC 2.3.1.5). Catalysed by arylamine N-acetyltransferase: MyAD_02825.
- Trinitrotoluene <=> 4-Hydroxylamino-2,6-dinitrotoluene. Trinitrotoluene + 2 NADH + 2 H+ <=> 4-Hydroxylamino-2,6-dinitrotoluene + 2 NAD+ + H2O (R08017, EC 1.-.-.-). Catalysed by N-ethylmaleimide reductase: MyAD_22860.
- Trinitrotoluene <=> 2-Hydroxylamino-4,6-dinitrotoluene. Trinitrotoluene + 2 NADH + 2 H+ <=> 2-Hydroxylamino-4,6-dinitrotoluene + 2 NAD+ + H2O (R08042, EC 1.-.-.-). Catalysed by N-ethylmaleimide reductase: MyAD_22860.
- 5-Fluoromuconolactone <=> 2-Maleylacetate. 5-Fluoromuconolactone + H2O <=> 2-Maleylacetate + Hydrofluoric acid (R08120, EC 3.1.1.45). Catalysed by carboxymethylenebutenolidase: MyAD_10900, MyAD_11465, MyAD_15210.
- 4-Fluoromuconolactone <=> 2-Maleylacetate. 4-Fluoromuconolactone + H2O <=> 2-Maleylacetate + Hydrofluoric acid (R08121, EC 3.1.1.45). Catalysed by carboxymethylenebutenolidase: MyAD_10900, MyAD_11465, MyAD_15210.
- 2,3,5-Trichlorodienelactone <=> 2,3,5-Trichloromaleylacetate. 2,3,5-Trichlorodienelactone + H2O <=> 2,3,5-Trichloromaleylacetate (R09136, EC 3.1.1.45). Catalysed by carboxymethylenebutenolidase: MyAD_10900, MyAD_11465, MyAD_15210.
- 3-Chloro-2-methyldienelactone <=> 3-Chloro-2-methylmaleylacetate. 3-Chloro-2-methyldienelactone + H2O <=> 3-Chloro-2-methylmaleylacetate (R09220, EC 3.1.1.45). Catalysed by carboxymethylenebutenolidase: MyAD_10900, MyAD_11465, MyAD_15210.
- 2-Chloro-5-methyl-cis-dienelactone <=> 2-Chloro-5-methylmaleylacetate. 2-Chloro-5-methyl-cis-dienelactone + H2O <=> 2-Chloro-5-methylmaleylacetate (R09222, EC 3.1.1.45). Catalysed by carboxymethylenebutenolidase: MyAD_10900, MyAD_11465, MyAD_15210.
- (S)-Limonene <=> (4S)-Limonene-1,2-epoxide. (S)-Limonene + NADH + H+ + Oxygen <=> (4S)-Limonene-1,2-epoxide + NAD+ + H2O (R09385, EC 1.14.13.107). Catalysed by limonene 1,2-monooxygenase: MyAD_24570.
- (4S)-Limonene-1,2-epoxide <=> (1R,2R,4S)-Limonene-1,2-diol. (4S)-Limonene-1,2-epoxide + H2O <=> (1R,2R,4S)-Limonene-1,2-diol (R09387, EC 3.3.2.8). Catalysed by limonene-1,2-epoxide hydrolase: MyAD_11585.
- (S)-Limonene <=> (4S)-Limonene-1,2-epoxide. (S)-Limonene + NADPH + Oxygen + H+ <=> (4S)-Limonene-1,2-epoxide + NADP+ + H2O (R09389, EC 1.14.13.107). Catalysed by limonene 1,2-monooxygenase: MyAD_24570.
- (R)-Limonene <=> Limonene-1,2-epoxide. (R)-Limonene + NADPH + Oxygen + H+ <=> Limonene-1,2-epoxide + NADP+ + H2O (R09393, EC 1.14.13.107). Catalysed by limonene 1,2-monooxygenase: MyAD_24570.
- Cholesterol <=> Cholest-4-en-3-one. Cholesterol + NAD+ <=> Cholest-4-en-3-one + NADH + H+ (R09920, EC 1.1.1.145, 5.3.3.1). Catalysed by 3beta-hydroxy-Delta5-steroid dehydrogenase / steroid Delta-isomerase: MyAD_21005.
- 1D-chiro-Inositol <=> 1-Keto-D-chiro-inositol. 1D-chiro-Inositol + NAD+ <=> 1-Keto-D-chiro-inositol + NADH + H+ (R09951, EC 1.1.1.369). Catalysed by myo-inositol 2-dehydrogenase / D-chiro-inositol 1-dehydrogenase: MyAD_18900.
- 5-Androstene-3,17-dione <=> Androstenedione (R09955, EC 5.3.3.1). Catalysed by steroid Delta-isomerase: MyAD_21100, MyAD_23425, MyAD_23730.
- Methanesulfonic acid <=> Sulfite. Methanesulfonic acid + Reduced FMN + Oxygen <=> FMN + Sulfite + H2O + Formaldehyde (R10206, EC 1.14.14.34, 1.14.14.5). Catalysed by alkanesulfonate monooxygenase: MyAD_10700, MyAD_18580.
- 3,24-Dioxocholest-4-en-26-oyl-CoA <=> 3-Oxochol-4-en-24-oyl-CoA. 3,24-Dioxocholest-4-en-26-oyl-CoA + CoA <=> 3-Oxochol-4-en-24-oyl-CoA + Propanoyl-CoA (R13467, EC 2.3.1.16). Catalysed by acetyl-CoA acyltransferase: MyAD_12460, MyAD_16045, MyAD_19520, MyAD_20810, MyAD_21250, MyAD_24045, MyAD_24135.
- 3-Oxochol-4-en-24-oyl-CoA <=> 3-Oxochol-4,22-dien-24-oyl-CoA. 3-Oxochol-4-en-24-oyl-CoA + Acceptor <=> 3-Oxochol-4,22-dien-24-oyl-CoA + Reduced acceptor (R13468, EC 1.3.99.-). Catalysed by 3-oxochol-4-en-24-oyl-CoA dehydrogenase: MyAD_24260.
- (22S)-Hydroxy-3-oxochol-4-en-24-oyl-CoA <=> 3,22-Dioxochol-4-en-24-oyl-CoA. (22S)-Hydroxy-3-oxochol-4-en-24-oyl-CoA + NAD+ <=> 3,22-Dioxochol-4-en-24-oyl-CoA + NADH + H+ (R13470, EC 1.1.1.-). Catalysed by (22S)-hydroxy-3-oxochol-4-en-24-oyl-CoA dehydrogenase: fabG (MyAD_23610).
- 3,22-Dioxochol-4-en-24-oyl-CoA <=> 3-Oxopregnene-20-carboxyl-CoA. 3,22-Dioxochol-4-en-24-oyl-CoA + CoA <=> 3-Oxopregnene-20-carboxyl-CoA + Acetyl-CoA (R13471, EC 2.3.1.16). Catalysed by acetyl-CoA acyltransferase: MyAD_12460, MyAD_16045, MyAD_19520, MyAD_20810, MyAD_21250, MyAD_24045, MyAD_24135.
- 3-Oxo-4,17-pregnadiene-20-carboxyl-CoA <=> 17-Hydroxy-3-oxo-4-pregnene-20-carboxyl-CoA. 3-Oxo-4,17-pregnadiene-20-carboxyl-CoA + H2O <=> 17-Hydroxy-3-oxo-4-pregnene-20-carboxyl-CoA (R13473, EC 4.2.1.-). Catalysed by 3-oxo-4,17-pregnadiene-20-carboxyl-CoA hydratase alpha subunit: MyAD_24025; 3-oxo-4,17-pregnadiene-20-carboxyl-CoA hydratase beta subunit: MyAD_24020.
- 17-Hydroxy-3-oxo-4-pregnene-20-carboxyl-CoA <=> Androstenedione. 17-Hydroxy-3-oxo-4-pregnene-20-carboxyl-CoA <=> Androstenedione + Propanoyl-CoA (R13474, EC 4.1.3.-). Catalysed by 17-hydroxy-3-oxo-4-pregnene-20-carboxyl-CoA lyase: MyAD_24015.
- (2E)-3-[(3aS,4S,5R,7aS)-5-Hydroxy-7a-methyl-1-oxooctahydro-1H-inden-4-yl]prop-2-enoyl-CoA <=> 3-[(3aS,4S,5R,7aS)-5-Hydroxy-7a-methyl-1-oxooctahydro-1H-inden-4-yl]-3-hydroxypropanoyl-CoA. (2E)-3-[(3aS,4S,5R,7aS)-5-Hydroxy-7a-methyl-1-oxooctahydro-1H-inden-4-yl]prop-2-enoyl-CoA + H2O <=> 3-[(3aS,4S,5R,7aS)-5-Hydroxy-7a-methyl-1-oxooctahydro-1H-inden-4-yl]-3-hydroxypropanoyl-CoA (R13477, EC 4.2.1.-). Catalysed by enoyl-CoA hydratase: MyAD_09895, MyAD_16145.
- 3-[(3aS,4S,5R,7aS)-5-Hydroxy-7a-methyl-1-oxooctahydro-1H-inden-4-yl]-3-oxopropanoyl-CoA <=> (3aS,4S,5R,7aS)-5-Hydroxy-7a-methyl-1-oxooctahydro-1H-indene-4-carboxyl-CoA + Acetyl-CoA. 3-[(3aS,4S,5R,7aS)-5-Hydroxy-7a-methyl-1-oxooctahydro-1H-inden-4-yl]-3-oxopropanoyl-CoA + CoA <=> (3aS,4S,5R,7aS)-5-Hydroxy-7a-methyl-1-oxooctahydro-1H-indene-4-carboxyl-CoA + Acetyl-CoA (R13479, EC 2.3.1.16). Catalysed by acetyl-CoA acyltransferase: MyAD_12460, MyAD_16045, MyAD_19520, MyAD_20810, MyAD_21250, MyAD_24045, MyAD_24135.
- (3aS,4S,5R,7aS)-5-Hydroxy-7a-methyl-1-oxooctahydro-1H-indene-4-carboxyl-CoA <=> (7aS)-7a-Methyl-1,5-dioxo-2,3,5,6,7,7a-hexahydro-1H-indene-4-carboxyl-CoA (R13480). Catalysed by hydroxylacyl dehydrogenase: MyAD_24150; acyl-CoA dehydrogenase: MyAD_24090.
- (3R)-2-(2-carboxyethyl)-3-methyl-6-oxocyclohex-1-ene-1-carboxyl-CoA <=> 9-Carboxy-6-methyl-3,7-dioxononanoyl-CoA. (3R)-2-(2-carboxyethyl)-3-methyl-6-oxocyclohex-1-ene-1-carboxyl-CoA + H2O <=> 9-Carboxy-6-methyl-3,7-dioxononanoyl-CoA (R13482, EC 4.1.-.-). Catalysed by COCHEA-CoA hydrolase alpha subunit: MyAD_24080; COCHEA-CoA hydrolase beta subunit: MyAD_24085.
- 9-Carboxy-6-methyl-3,7-dioxononanoyl-CoA <=> 7-Carboxy-4-methyl-5-oxoheptanoyl-CoA. 9-Carboxy-6-methyl-3,7-dioxononanoyl-CoA + CoA <=> 7-Carboxy-4-methyl-5-oxoheptanoyl-CoA + Acetyl-CoA (R13483, EC 2.3.1.16). Catalysed by acetyl-CoA acyltransferase: MyAD_12460, MyAD_16045, MyAD_19520, MyAD_20810, MyAD_21250, MyAD_24045, MyAD_24135.
- Guanidine <=> Carboxyguanidine. ATP + Guanidine + HCO3- <=> ADP + Orthophosphate + Carboxyguanidine (R13626, EC 6.3.4.26). Catalysed by urea/guanidine carboxylase: MyAD_09140.

Other genes on the map
- MyAD_20755: carnitine dehydratase [K01796; EC 5.1.99.4]
- MyAD_22950: carnitine dehydratase [K01796; EC 5.1.99.4]
- MyAD_22060: alkanesulfonate monooxygenase [K17228; EC 1.14.14.35]
- MyAD_24035: acyl-CoA dehydrogenase [K22821; EC 1.3.99.-]
- MyAD_24030: acyl-CoA dehydrogenase [K22822; EC 1.3.99.-]
- MyAD_23825: 3-alpha,7-alpha, 12-alpha-trihydroxy-5-beta-cholest-24-enoyl-CoA hydratase [K28218; EC 4.2.1.-]
- MyAD_24175: acyl-CoA dehydrogenase [K28221; EC 1.3.99.-]
- MyAD_24155: acyl-CoA dehydrogenase [K28222; EC 1.3.99.-]
- MyAD_24065: short-chain dehydrogenase [K28225; EC 1.1.-.-]
- MyAD_24075: enoyl-CoA hydratase [K28227; EC 4.1.-.-]
- MyAD_24165: acyl-CoA dehydrogenase [K28230; EC 1.3.99.-]
- MyAD_24170: acyl-CoA dehydrogenase [K28231; EC 1.3.99.-]

Modules complete in this genome
- Ectoine biosynthesis, aspartate => ectoine (M00033)
- Pentose phosphate pathway (Pentose phosphate cycle) (M00004)
- Pentose phosphate pathway, oxidative phase, glucose-6P => ribulose-5P (M00006)
- Pentose phosphate pathway, non-oxidative phase, fructose-6P => ribose-5P (M00007)
- Assimilatory sulfate reduction, sulfate => H2S (M00176)
- Phosphate acetyltransferase-acetate kinase pathway, acetyl-CoA => acetate (M00579)
- CAM (Crassulacean acid metabolism), dark (M00168)
- Methylcitrate cycle (M00982)
